One subsystem of KBase model GCF_000243135.2, a genome-scale metabolic model of Desulfitobacterium dichloroeliminans LMG P-21439: 38 reactions and 31 genes.
The model file names no subsystems; reactions are grouped by the subsystem or pathway that their identifiers have in BiGG, VMH, KEGG or MetaCyc, so a group may be only a fragment of its pathway.

- ATP + CMP + H+ <-> ADP + CDP in the cytosol. ATP:CMP phosphotransferase (EC 2.7.4.14, 2.7.4.25), encoded by DESDI_RS11290.
- ATP + CDP <-> ADP + CTP in the cytosol. ATP:CDP phosphotransferase (EC 2.7.4.6), encoded by DESDI_RS00380.
- ATP + NH3 + UTP <-> ADP + Phosphate + CTP + 2 H+ in the cytosol. UTP:ammonia ligase(ADP-forming) (EC 6.3.4.2), encoded by DESDI_RS16825.
- ATP + H+ + dCMP <-> ADP + dCDP in the cytosol. ATP:dCMP phosphotransferase (EC 2.7.4.14, 2.7.4.25), encoded by DESDI_RS11290.
- ATP + dCDP <-> ADP + dCTP in the cytosol. ATP:dCDP phosphotransferase (EC 2.7.4.6), encoded by DESDI_RS00380.
- H2O + H+ + dCMP <-> NH3 + dUMP in the cytosol. dCMP aminohydrolase (EC 3.5.4.12), encoded by DESDI_RS16730.
- ATP + Deoxyuridine <-> ADP + H+ + dUMP in the cytosol. ATP:deoxyuridine 5'-phosphotransferase (EC 2.7.1.21), encoded by DESDI_RS16170.
- H2O + dUMP -> Phosphate + Deoxyuridine in the cytosol. 2'-Deoxyuridine 5'-monophosphate phosphohydrolase (EC 3.1.3.5), encoded by DESDI_RS09925.
- Phosphate + Deoxyuridine <-> Uracil + deoxyribose-1-phosphate in the cytosol. deoxyuridine:orthophosphate 2-deoxy-D-ribosyltransferase (EC 2.4.2.1, 2.4.2.23, 2.4.2.3), encoded by DESDI_RS11540 or DESDI_RS11535.
- Uracil + ribose-5-phosphate -> H2O + Pseudouridine 5'-phosphate in the cytosol. uracil hydro-lyase (adding D-ribose 5-phosphate;pseudouridine-5'-phosphate-forming) (EC 3.2.-.-, 4.2.1.70), encoded by (DESDI_RS02335 and DESDI_RS12420 and DESDI_RS00945) or (DESDI_RS11400 and DESDI_RS13380).
- Uracil + PRPP -> PPi + H+ + UMP in the cytosol. UMP:diphosphate phospho-alpha-D-ribosyltransferase (EC 2.4.2.9), encoded by DESDI_RS16735 and DESDI_RS13375.
- GTP + Uridine <-> GDP + H+ + UMP in the cytosol. GTP:uridine 5'-phosphotransferase (EC 2.7.1.48), encoded by DESDI_RS10275.
- ATP + Uridine <-> ADP + H+ + UMP in the cytosol. ATP:uridine 5'-phosphotransferase (EC 2.7.1.48), encoded by DESDI_RS10275.
- ITP + Uridine <-> H+ + IDP + UMP in the cytosol. ITP:uridine 5'-phosphotransferase (EC 2.7.1.48), encoded by DESDI_RS10275.
- ITP + Cytidine <-> CMP + H+ + IDP in the cytosol. ITP:cytidine 5'-phosphotransferase (EC 2.7.1.48), encoded by DESDI_RS11290.
- ATP + H+ + UMP -> ADP + UDP in the cytosol. ATP:UMP phosphotransferase (EC 2.7.4.14, 2.7.4.22, 2.7.4.4), no gene assigned.
- Phosphate + Uridine <-> Uracil + Ribose 1-phosphate in the cytosol. Uridine:phosphate alpha-D-ribosyltransferase (EC 2.4.2.2, 2.4.2.3), encoded by DESDI_RS11535.
- Phosphate + Cytidine <-> Cytosine + Ribose 1-phosphate in the cytosol. Cytidine:orthophosphate alpha-D-ribosyltransferase (EC 2.4.2.2), encoded by DESDI_RS11535.
- 5-10-Methylenetetrahydrofolate + dUMP + FADH2 -> FAD + H+ + Tetrahydrofolate + dTMP in the cytosol. 5,10-methylenetetrahydrofolate,NADPH:dUMP C-methyltransferase (EC 2.1.1.148), no gene assigned.
- ATP + Thymidine <-> ADP + H+ + dTMP in the cytosol. ATP:thymidine 5'-phosphotransferase (EC 2.7.1.21), encoded by DESDI_RS16170.
- ATP + H+ + dTMP <-> ADP + dTDP in the cytosol. ATP:dTMP phosphotransferase (EC 2.7.4.12, 2.7.4.13, 2.7.4.9), encoded by DESDI_RS10110.
- ATP + dTDP <-> ADP + TTP in the cytosol. ATP:dTDP phosphotransferase (EC 2.7.4.6), encoded by DESDI_RS00380.
- PRPP + Orotate -> PPi + H+ + Orotidylic acid in the cytosol. Orotidine-5'-phosphate:diphosphate phospho-alpha-D-ribosyl-transferase (EC 2.4.2.10), encoded by DESDI_RS13335.
- H+ + Orotidylic acid -> CO2 + UMP in the cytosol. orotidine-5'-phosphate carboxy-lyase (UMP-forming) (EC 4.1.1.23), encoded by DESDI_RS13340.
- H2O + S-Dihydroorotate <-> H+ + N-Carbamoyl-L-aspartate in the cytosol. (S)-Dihydroorotate amidohydrolase (EC 3.5.2.3), encoded by DESDI_RS02440 and DESDI_RS13365.
- GTP + Cytidine <-> GDP + CMP + H+ in the cytosol. GTP:cytidine 5'-phosphotransferase (EC 2.7.1.-, 2.7.1.48), encoded by DESDI_RS10275.
- ATP + dUDP <-> ADP + dUTP in the cytosol. ATP:dUDP phosphotransferase (EC 2.7.4.6), encoded by DESDI_RS00380.
- H2O + dUTP -> PPi + 2 H+ + dUMP in the cytosol. dUTP nucleotidohydrolase (EC 3.6.1.19, 3.6.1.23), encoded by DESDI_RS12385.
- H2O + UppppU -> UTP + H+ + UMP in the cytosol. P1,P4-bis(5'-uridyl)-tetraphosphate uridylohydrolase (EC 3.6.1.17), encoded by DESDI_RS14535.
- H2O + ATP + L-Glutamine + UTP -> ADP + Phosphate + L-Glutamate + CTP + 2 H+ in the cytosol. UTP:L-glutamine amido-ligase (ADP-forming) (EC 6.3.4.2), encoded by DESDI_RS16825.
- UTP + Cytidine <-> UDP + CMP + H+ in the cytosol. UTP:cytidine 5'-phosphotransferase (EC 2.7.1.48), encoded by DESDI_RS10275.
- ATP + UDP <-> ADP + UTP in the cytosol. ATP:UDP phosphotransferase (EC 2.7.4.6), encoded by DESDI_RS00380.
- H2O + 2 ATP + L-Glutamine + H2CO3 -> 2 ADP + Phosphate + L-Glutamate + 2 H+ + Carbamoylphosphate in the cytosol. hydrogen-carbonate:L-glutamine amido-ligase (ADP-forming, carbamate-phosphorylating) (EC 6.3.5.5), encoded by DESDI_RS13355 and DESDI_RS13360 and DESDI_RS04265.
- L-Aspartate + Carbamoylphosphate -> Phosphate + H+ + N-Carbamoyl-L-aspartate in the cytosol. Carbamoyl-phosphate:L-aspartate carbamoyltransferase (EC 2.1.3.2), encoded by DESDI_RS13370.
- ATP + Cytidine <-> ADP + CMP + H+ in the cytosol. ATP:cytidine 5'-phosphotransferase (EC 2.7.1.-, 2.7.1.213, 2.7.1.48), encoded by DESDI_RS10275.
- H2O + H+ + Deoxycytidine -> NH3 + Deoxyuridine in the cytosol. Deoxycytidine aminohydrolase (EC 3.5.4.14, 3.5.4.5), encoded by DESDI_RS14450.
- H2O + H+ + Cytidine -> NH3 + Uridine in the cytosol. Cytidine aminohydrolase (EC 3.5.4.5), encoded by DESDI_RS14450.
- NADPH + H+ + trdox <-> NADP + trdrd in the cytosol. NADPH:oxidized-thioredoxin oxidoreductase (EC 1.6.4.5, 1.8.1.9), encoded by DESDI_RS16635 and DESDI_RS07790 and DESDI_RS04100.

Subsystem: Pyrimidine metabolism